Glycerolipid metabolism in Bdellovibrio bacteriovorus W
Subsystem of KBase model GCF_000525675.1, a genome-scale metabolic model of Bdellovibrio bacteriovorus W. It holds 3 reactions and 3 genes.
The model file names no subsystems; reactions are grouped by the subsystem or pathway that their identifiers have in BiGG, VMH, KEGG or MetaCyc, so a group may be only a fragment of its pathway.

1. ATP:glycerol 3-phosphotransferase (rxn00615_c0), EC 2.7.1.30
   ATP + Glycerol <-> ADP + H+ + Glycerol-3-phosphate  (cytosol)
   Genes: BDW_RS09635

2. Glycerol:NAD+ oxidoreductase (rxn00763_c0), EC 1.1.1.-, 1.1.1.1, 1.1.1.21
   NAD + Glycerol <-> NADH + H+ + D-Glyceraldehyde  (cytosol)
   Genes: BDW_RS04795

3. D-Glyceraldehyde:NAD+ oxidoreductase (rxn01286_c0), EC 1.2.1.3
   H2O + NAD + D-Glyceraldehyde -> NADH + 2 H+ + Glycerate  (cytosol)
   Genes: BDW_RS06525